Pathway: Fatty acid metabolism - Python bivittatus (Burmese python) (part 2 of 2)
KEGG pathway pbi01212
Organism: Python bivittatus (Burmese python) (Eukaryotes > Animals > Reptiles > Squamata)
Genes are placed on KEGG's reference pathway by orthology. The organism may not use every step.

beta-Oxidation (module M00087, complete in this genome)
Step 24: 3-Oxohexanoyl-CoA <=> Butanoyl-CoA + Acetyl-CoA. Acetyl-CoA + Butanoyl-CoA <=> CoA + 3-Oxohexanoyl-CoA (R01177, EC 2.3.1.16, 2.3.1.9). Catalysed by acetyl-CoA C-acetyltransferase: ACAT2 (103056099), ACAT1 (103067641); acetyl-CoA acyltransferase 2: ACAA2; acetyl-CoA acyltransferase: HADHB; acetyl-CoA acyltransferase 1: ACAA1.
Step 25: Butanoyl-CoA <=> Crotonoyl-CoA. Butanoyl-CoA + FAD <=> FADH2 + Crotonoyl-CoA (R01175, EC 1.3.3.6, 1.3.8.1, 1.3.8.7). Catalysed by acyl-CoA oxidase: ACOX1, ACOX3; butyryl-CoA dehydrogenase: ACADS; acyl-CoA dehydrogenase: ACADM; short-chain 2-methylacyl-CoA dehydrogenase: ACADSB.
Step 26: Crotonoyl-CoA <=> (S)-3-Hydroxybutanoyl-CoA. (S)-3-Hydroxybutanoyl-CoA <=> Crotonoyl-CoA + H2O (R03026, EC 4.2.1.17). Catalysed by enoyl-CoA hydratase: ECHS1; enoyl-CoA hydratase / 3-hydroxyacyl-CoA dehydrogenase / 3,2-trans-enoyl-CoA isomerase: EHHADH; enoyl-CoA hydratase / long-chain 3-hydroxyacyl-CoA dehydrogenase: HADHA.
Step 27: (S)-3-Hydroxybutanoyl-CoA <=> Acetoacetyl-CoA. (S)-3-Hydroxybutanoyl-CoA + NAD+ <=> Acetoacetyl-CoA + NADH + H+ (R01975, EC 1.1.1.35). Catalysed by 3-hydroxyacyl-CoA dehydrogenase: HADH; enoyl-CoA hydratase / 3-hydroxyacyl-CoA dehydrogenase / 3,2-trans-enoyl-CoA isomerase: EHHADH.
Step 28: Acetoacetyl-CoA <=> Acetyl-CoA. 2 Acetyl-CoA <=> CoA + Acetoacetyl-CoA (R00238, EC 2.3.1.16, 2.3.1.9). Catalysed by acetyl-CoA C-acetyltransferase: ACAT2, ACAT1; acetyl-CoA acyltransferase 2: ACAA2; acetyl-CoA acyltransferase: HADHB; acetyl-CoA acyltransferase 1: ACAA1.

Fatty acid elongation in mitochondria (module M00085, complete in this genome)
Step 1: Acyl-CoA + Acetyl-CoA => 3-Oxoacyl-CoA. Acyl-CoA + Acetyl-CoA <=> CoA + 3-Oxoacyl-CoA (R00391, EC 2.3.1.16). Catalysed by acetyl-CoA acyltransferase 2: ACAA2; acetyl-CoA acyltransferase: HADHB.
Step 2: 3-Oxoacyl-CoA => (3S)-3-Hydroxyacyl-CoA. (3S)-3-Hydroxyacyl-CoA + NAD+ <=> 3-Oxoacyl-CoA + NADH + H+ (R01778, EC 1.1.1.211, 1.1.1.35). Catalysed by 3-hydroxyacyl-CoA dehydrogenase: HADH; enoyl-CoA hydratase / long-chain 3-hydroxyacyl-CoA dehydrogenase: HADHA.
Step 3: (3S)-3-Hydroxyacyl-CoA => trans-2,3-Dehydroacyl-CoA. (3S)-3-Hydroxyacyl-CoA <=> trans-2,3-Dehydroacyl-CoA + H2O (R02685, EC 4.2.1.17). Catalysed by enoyl-CoA hydratase: ECHS1; enoyl-CoA hydratase / long-chain 3-hydroxyacyl-CoA dehydrogenase: HADHA.
Step 4: trans-2,3-Dehydroacyl-CoA => Acyl-CoA. Acyl-CoA + NADP+ <=> trans-2,3-Dehydroacyl-CoA + NADPH + H+ (R07162, EC 1.3.1.38). Catalysed by mitochondrial enoyl-[acyl-carrier protein] reductase / trans-2-enoyl-CoA reductase: MECR.
Step 5: From the substrate of step 1: Butanoyl-CoA + Acetyl-CoA <=> 3-Oxohexanoyl-CoA. Reaction R01177 (ACAT2, ACAT1, ACAA2, HADHB, ACAA1), as in step 24 of module M00087.
Step 6: 3-Oxohexanoyl-CoA <=> (S)-Hydroxyhexanoyl-CoA. Reaction R04748 (HADH, EHHADH, HADHA), as in step 23 of module M00087.
Step 7: (S)-Hydroxyhexanoyl-CoA <=> trans-Hex-2-enoyl-CoA. Reaction R04749 (ECHS1, EHHADH, HADHA), as in step 22 of module M00087.
Step 8: trans-Hex-2-enoyl-CoA => Hexanoyl-CoA. trans-Hex-2-enoyl-CoA + NADPH + H+ <=> Hexanoyl-CoA + NADP+ (R06985, EC 1.3.1.38). Catalysed by mitochondrial enoyl-[acyl-carrier protein] reductase / trans-2-enoyl-CoA reductase: MECR.
Step 9: Hexanoyl-CoA + Acetyl-CoA <=> 3-Oxooctanoyl-CoA. Reaction R04747 (ACAA2, HADHB, ACAA1), as in step 20 of module M00087.
Step 10: 3-Oxooctanoyl-CoA <=> (S)-3-Hydroxyoctanoyl-CoA. Reaction R04745 (HADH, EHHADH, HADHA), as in step 19 of module M00087.
Step 11: (S)-3-Hydroxyoctanoyl-CoA <=> trans-Oct-2-enoyl-CoA. Reaction R04746 (ECHS1, EHHADH, HADHA), as in step 18 of module M00087.
Step 12: trans-Oct-2-enoyl-CoA => Octanoyl-CoA. Octanoyl-CoA + NADP+ <=> trans-Oct-2-enoyl-CoA + NADPH + H+ (R03776, EC 1.3.1.38). Catalysed by mitochondrial enoyl-[acyl-carrier protein] reductase / trans-2-enoyl-CoA reductase: MECR.
Step 13: Octanoyl-CoA + Acetyl-CoA <=> 3-Oxodecanoyl-CoA. Reaction R03778 (ACAA2, HADHB, ACAA1), as in step 16 of module M00087.
Step 14: 3-Oxodecanoyl-CoA <=> (S)-Hydroxydecanoyl-CoA. Reaction R04743 (HADH, EHHADH, HADHA), as in step 15 of module M00087.
Step 15: (S)-Hydroxydecanoyl-CoA <=> trans-Dec-2-enoyl-CoA. Reaction R04744 (ECHS1, EHHADH, HADHA), as in step 14 of module M00087.
Step 16: trans-Dec-2-enoyl-CoA => Decanoyl-CoA. Decanoyl-CoA + NADP+ <=> trans-Dec-2-enoyl-CoA + NADPH + H+ (R04753, EC 1.3.1.38). Catalysed by mitochondrial enoyl-[acyl-carrier protein] reductase / trans-2-enoyl-CoA reductase: MECR.
Step 17: Decanoyl-CoA + Acetyl-CoA <=> 3-Oxododecanoyl-CoA. Reaction R04742 (ACAA2, HADHB, ACAA1), as in step 12 of module M00087.
Step 18: 3-Oxododecanoyl-CoA <=> (S)-3-Hydroxydodecanoyl-CoA. Reaction R04741 (HADH, EHHADH, HADHA), as in step 11 of module M00087.
Step 19: (S)-3-Hydroxydodecanoyl-CoA <=> 2-trans-Dodecenoyl-CoA. Reaction R04170 (ECHS1, EHHADH, HADHA), as in step 10 of module M00087.
Step 20: 2-trans-Dodecenoyl-CoA => Lauroyl-CoA. Lauroyl-CoA + NADP+ <=> 2-trans-Dodecenoyl-CoA + NADPH + H+ (R03856, EC 1.3.1.38). Catalysed by mitochondrial enoyl-[acyl-carrier protein] reductase / trans-2-enoyl-CoA reductase: MECR.
Step 21: Lauroyl-CoA + Acetyl-CoA <=> 3-Oxotetradecanoyl-CoA. Reaction R03858 (ACAA2, HADHB, ACAA1), as in step 8 of module M00087.
Step 22: 3-Oxotetradecanoyl-CoA <=> (S)-3-Hydroxytetradecanoyl-CoA. Reaction R04739 (HADH, EHHADH, HADHA), as in step 7 of module M00087.
Step 23: (S)-3-Hydroxytetradecanoyl-CoA <=> trans-Tetradec-2-enoyl-CoA. Reaction R04740 (ECHS1, EHHADH, HADHA), as in step 6 of module M00087.
Step 24: trans-Tetradec-2-enoyl-CoA => Tetradecanoyl-CoA. Tetradecanoyl-CoA + NADP+ <=> trans-Tetradec-2-enoyl-CoA + NADPH + H+ (R03989, EC 1.3.1.38). Catalysed by mitochondrial enoyl-[acyl-carrier protein] reductase / trans-2-enoyl-CoA reductase: MECR.
Step 25: Tetradecanoyl-CoA + Acetyl-CoA <=> 3-Oxopalmitoyl-CoA. Reaction R03991 (ACAA2, HADHB, ACAA1), as in step 4 of module M00087.
Step 26: 3-Oxopalmitoyl-CoA <=> (S)-3-Hydroxyhexadecanoyl-CoA. Reaction R04737 (HADH, EHHADH, HADHA), as in step 3 of module M00087.
Step 27: (S)-3-Hydroxyhexadecanoyl-CoA <=> trans-Hexadec-2-enoyl-CoA. Reaction R04738 (ECHS1, EHHADH, HADHA), as in step 2 of module M00087.
Step 28: trans-Hexadec-2-enoyl-CoA => Palmitoyl-CoA. Palmitoyl-CoA + NADP+ <=> trans-Hexadec-2-enoyl-CoA + NADPH + H+ (R01278, EC 1.3.1.38). Catalysed by mitochondrial enoyl-[acyl-carrier protein] reductase / trans-2-enoyl-CoA reductase: MECR.

beta-Oxidation, peroxisome, VLCFA (module M00861, complete in this genome)
Step 1: (6Z,9Z,12Z,15Z,18Z,21Z)-Tetracosahexaenoyl-CoA => (2E,6Z,9Z,12Z,15Z,18Z,21Z)-Tetracosaheptaenoyl-CoA. (6Z,9Z,12Z,15Z,18Z,21Z)-Tetracosahexaenoyl-CoA + Oxygen <=> (2E,6Z,9Z,12Z,15Z,18Z,21Z)-Tetracosaheptaenoyl-CoA + Hydrogen peroxide (R07934, EC 1.3.3.6). Catalysed by acyl-CoA oxidase: ACOX1, ACOX3.
Step 2: (2E,6Z,9Z,12Z,15Z,18Z,21Z)-Tetracosaheptaenoyl-CoA => (3R,6Z,9Z,12Z,15Z,18Z,21Z)-3-Hydroxytetracosahexaenoyl-CoA. (3R,6Z,9Z,12Z,15Z,18Z,21Z)-3-Hydroxytetracosahexaenoyl-CoA <=> (2E,6Z,9Z,12Z,15Z,18Z,21Z)-Tetracosaheptaenoyl-CoA + H2O (R07935, EC 4.2.1.119). Catalysed by (3R)-3-hydroxyacyl-CoA dehydrogenase / 3a,7a,12a-trihydroxy-5b-cholest-24-enoyl-CoA hydratase / enoyl-CoA hydratase 2: HSD17B4 (103063870).
Step 3: (3R,6Z,9Z,12Z,15Z,18Z,21Z)-3-Hydroxytetracosahexaenoyl-CoA => (6Z,9Z,12Z,15Z,18Z,21Z)-3-Oxotetracosahexaenoyl-CoA. (3R,6Z,9Z,12Z,15Z,18Z,21Z)-3-Hydroxytetracosahexaenoyl-CoA + NAD+ <=> (6Z,9Z,12Z,15Z,18Z,21Z)-3-Oxotetracosahexaenoyl-CoA + NADH + H+ (R07936, EC 1.1.1.-). Catalysed by (3R)-3-hydroxyacyl-CoA dehydrogenase / 3a,7a,12a-trihydroxy-5b-cholest-24-enoyl-CoA hydratase / enoyl-CoA hydratase 2: HSD17B4.
Step 4: (6Z,9Z,12Z,15Z,18Z,21Z)-3-Oxotetracosahexaenoyl-CoA => (4Z,7Z,10Z,13Z,16Z,19Z)-Docosahexaenoyl-CoA. (4Z,7Z,10Z,13Z,16Z,19Z)-Docosahexaenoyl-CoA + Acetyl-CoA <=> CoA + (6Z,9Z,12Z,15Z,18Z,21Z)-3-Oxotetracosahexaenoyl-CoA (R07937, EC 2.3.1.16, 2.3.1.176). Catalysed by acetyl-CoA acyltransferase 1: ACAA1; sterol carrier protein 2: SCP2 (103053379).
Step 5: New starting compound: (6Z,9Z,12Z,15Z,18Z)-Tetracosapentaenoyl-CoA => (2E,6Z,9Z,12Z,15Z,18Z)-Tetracosahexaenoyl-CoA. (6Z,9Z,12Z,15Z,18Z)-Tetracosapentaenoyl-CoA + Oxygen <=> (2E,6Z,9Z,12Z,15Z,18Z)-Tetracosahexaenoyl-CoA + Hydrogen peroxide (R07950, EC 1.3.3.6). Catalysed by acyl-CoA oxidase: ACOX1, ACOX3.
Step 6: (2E,6Z,9Z,12Z,15Z,18Z)-Tetracosahexaenoyl-CoA => (3R,6Z,9Z,12Z,15Z,18Z)-3-Hydroxytetracosapentaenoyl-CoA. (3R,6Z,9Z,12Z,15Z,18Z)-3-Hydroxytetracosapentaenoyl-CoA <=> (2E,6Z,9Z,12Z,15Z,18Z)-Tetracosahexaenoyl-CoA + H2O (R07951, EC 4.2.1.119). Catalysed by (3R)-3-hydroxyacyl-CoA dehydrogenase / 3a,7a,12a-trihydroxy-5b-cholest-24-enoyl-CoA hydratase / enoyl-CoA hydratase 2: HSD17B4.
Step 7: (3R,6Z,9Z,12Z,15Z,18Z)-3-Hydroxytetracosapentaenoyl-CoA => (6Z,9Z,12Z,15Z,18Z)-3-Oxotetracosapentaenoyl-CoA. (3R,6Z,9Z,12Z,15Z,18Z)-3-Hydroxytetracosapentaenoyl-CoA + NAD+ <=> (6Z,9Z,12Z,15Z,18Z)-3-Oxotetracosapentaenoyl-CoA + NADH + H+ (R07952, EC 1.1.1.-). Catalysed by (3R)-3-hydroxyacyl-CoA dehydrogenase / 3a,7a,12a-trihydroxy-5b-cholest-24-enoyl-CoA hydratase / enoyl-CoA hydratase 2: HSD17B4.
Step 8: (6Z,9Z,12Z,15Z,18Z)-3-Oxotetracosapentaenoyl-CoA => (4Z,7Z,10Z,13Z,16Z)-Docosapentaenoyl-CoA. (4Z,7Z,10Z,13Z,16Z)-Docosapentaenoyl-CoA + Acetyl-CoA <=> CoA + (6Z,9Z,12Z,15Z,18Z)-3-Oxotetracosapentaenoyl-CoA (R07953, EC 2.3.1.16, 2.3.1.176). Catalysed by acetyl-CoA acyltransferase 1: ACAA1; sterol carrier protein 2: SCP2.

Fatty acid biosynthesis, initiation (module M00082, partly present)
Step 1: Acetyl-CoA => Malonyl-CoA. Reaction R00742. No gene is listed for this step.
Step 2: Malonyl-CoA => Malonyl-[acyl-carrier protein]. Malonyl-CoA + Acyl-carrier protein <=> CoA + Malonyl-[acyl-carrier protein] (R01626, EC 2.3.1.39, 2.3.1.85). Catalysed by [acyl-carrier-protein] S-malonyltransferase: MCAT (103049121); fatty acid synthase, animal type: FASN.
Step 3: From the substrate of step 1: Acetyl-CoA => Acetyl-[acyl-carrier protein]. Acetyl-CoA + Acyl-carrier protein <=> CoA + Acetyl-[acyl-carrier protein] (R01624, EC 2.3.1.85). Catalysed by fatty acid synthase, animal type: FASN.
Step 4: Acetyl-[acyl-carrier protein] + Malonyl-[acyl-carrier protein] => Acetoacetyl-[acp]. Reaction R04355 (FASN, OXSM), as in step 1 of module M00083.

Further reactions
  Hexadecanoic acid => Palmitoyl-CoA. ATP + Hexadecanoic acid + CoA <=> AMP + Palmitoyl-CoA + Diphosphate (R01280, EC 6.2.1.3). Catalysed by long-chain-fatty-acid---CoA ligase: ACSL1 (103049135), ACSL4 (103052537), ACSL3 (103060371), ACSL6 (103062597); long-chain-fatty-acid---CoA ligase: ACSBG1 (103059225), ACSBG2 (103067962).
  Hexadecanoyl-[acp] => Hexadecanoic acid. Hexadecanoyl-[acp] + H2O <=> Acyl-carrier protein + Hexadecanoic acid (R01706, EC 2.3.1.85). Catalysed by fatty acid synthase, animal type: FASN.
  Hexadecanoyl-[acp] => 3-Oxostearoyl-[acp]. Hexadecanoyl-[acp] + Malonyl-[acyl-carrier protein] <=> 3-Oxostearoyl-[acp] + Acyl-carrier protein + CO2 (R07762, EC 2.3.1.179, 2.3.1.199). Catalysed by 3-oxoacyl-[acyl-carrier-protein] synthase II: OXSM; elongation of very long chain fatty acids protein 6: ELOVL6 (103061749).
  Palmitoyl-CoA => Hexadecanoic acid. Palmitoyl-CoA + H2O <=> CoA + Hexadecanoic acid (R01274, EC 3.1.2.22). Catalysed by palmitoyl-protein thioesterase: PPT2 (103048105), PPT1 (103065485).
  Palmitoyl-CoA => 3-Oxostearoyl-CoA. Malonyl-CoA + Palmitoyl-CoA <=> 3-Oxostearoyl-CoA + CoA + CO2 (R07758, EC 2.3.1.199). Catalysed by elongation of very long chain fatty acids protein 6: ELOVL6.
  3-Oxostearoyl-CoA => 3-Hydroxyoctadecanoyl-CoA. 3-Oxostearoyl-CoA + NADPH + H+ <=> 3-Hydroxyoctadecanoyl-CoA + NADP+ (R07759, EC 1.1.1.330). Catalysed by 17beta-estradiol 17-dehydrogenase / very-long-chain 3-oxoacyl-CoA reductase: HSD17B12 (103049647).
  3-Hydroxyoctadecanoyl-CoA => (2E)-Octadecenoyl-CoA. 3-Hydroxyoctadecanoyl-CoA <=> (2E)-Octadecenoyl-CoA + H2O (R07760, EC 4.2.1.134). Catalysed by very-long-chain (3R)-3-hydroxyacyl-CoA dehydratase: HACD3 (103049929), HACD4 (103057408), HACD2 (103061643), HACD1 (103067518).
  (2E)-Octadecenoyl-CoA => Stearoyl-CoA. (2E)-Octadecenoyl-CoA + NADPH + H+ <=> Stearoyl-CoA + NADP+ (R07761, EC 1.3.1.93). Catalysed by very-long-chain enoyl-CoA reductase: 103058993, TECR (103065171).
  Links Stearoyl-CoA and Oleoyl-CoA. Stearoyl-CoA + 2 Ferrocytochrome b5 + Oxygen + 2 H+ <=> Oleoyl-CoA + 2 Ferricytochrome b5 + 2 H2O (R02222, EC 1.14.19.1). Catalysed by stearoyl-CoA desaturase (Delta-9 desaturase): SCD5 (103056239), SCD (103067451).
  Linoleoyl-CoA => gamma-Linolenoyl-CoA. Linoleoyl-CoA + 2 Ferrocytochrome b5 + Oxygen + 2 H+ <=> gamma-Linolenoyl-CoA + 2 Ferricytochrome b5 + 2 H2O (R03814, EC 1.14.19.3). Catalysed by acyl-CoA 6-desaturase (Delta-6 desaturase): FADS2 (103050551).
  (9Z,12Z,15Z)-Octadecatrienoyl-CoA => (6Z,9Z,12Z,15Z)-Octadecatetraenoyl-CoA. (9Z,12Z,15Z)-Octadecatrienoyl-CoA + 2 Ferrocytochrome b5 + Oxygen + 2 H+ <=> (6Z,9Z,12Z,15Z)-Octadecatetraenoyl-CoA + 2 Ferricytochrome b5 + 2 H2O (R07933, EC 1.14.19.3). Catalysed by acyl-CoA 6-desaturase (Delta-6 desaturase): FADS2.
  Oleoyl-CoA => (6Z,9Z)-Octadecadienoyl-CoA. Oleoyl-CoA + 2 Ferrocytochrome b5 + Oxygen + 2 H+ <=> (6Z,9Z)-Octadecadienoyl-CoA + 2 Ferricytochrome b5 + 2 H2O (R12167, EC 1.14.19.3). Catalysed by acyl-CoA 6-desaturase (Delta-6 desaturase): FADS2.
  L-Palmitoylcarnitine => Palmitoyl-CoA. Palmitoyl-CoA + L-Carnitine <=> CoA + L-Palmitoylcarnitine (R01923, EC 2.3.1.21). Catalysed by carnitine O-palmitoyltransferase 1, liver isoform: CPT1A (103057982), CPT1C (103062048); carnitine O-palmitoyltransferase 2: CPT2 (103050777), 103059017; carnitine O-palmitoyltransferase 1, muscle isoform: CPT1B (103049945).
  (9Z,12Z,15Z,18Z,21Z)-Tetracosapentaenoyl-CoA => (6Z,9Z,12Z,15Z,18Z,21Z)-Tetracosahexaenoyl-CoA. (9Z,12Z,15Z,18Z,21Z)-Tetracosapentaenoyl-CoA + 2 Ferrocytochrome b5 + Oxygen + 2 H+ <=> (6Z,9Z,12Z,15Z,18Z,21Z)-Tetracosahexaenoyl-CoA + 2 Ferricytochrome b5 + 2 H2O (R11110, EC 1.14.19.3). Catalysed by acyl-CoA 6-desaturase (Delta-6 desaturase): FADS2.
  (9Z,12Z,15Z,18Z)-Tetracosatetraenoyl-CoA => (6Z,9Z,12Z,15Z,18Z)-Tetracosapentaenoyl-CoA. (9Z,12Z,15Z,18Z)-Tetracosatetraenoyl-CoA + 2 Ferrocytochrome b5 + Oxygen + 2 H+ <=> (6Z,9Z,12Z,15Z,18Z)-Tetracosapentaenoyl-CoA + 2 Ferricytochrome b5 + 2 H2O (R11111, EC 1.14.19.3). Catalysed by acyl-CoA 6-desaturase (Delta-6 desaturase): FADS2.
  Icosenoyl-CoA => (8Z,11Z)-Icosadienoyl-CoA. Icosenoyl-CoA + 2 Ferrocytochrome b5 + Oxygen + 2 H+ <=> (8Z,11Z)-Icosadienoyl-CoA + 2 Ferricytochrome b5 + 2 H2O (R12168, EC 1.14.19.3). Catalysed by acyl-CoA 6-desaturase (Delta-6 desaturase): FADS2.
  (8Z,11Z)-Icosadienoyl-CoA => (5Z,8Z,11Z)-Icosatrienoyl-CoA. (8Z,11Z)-Icosadienoyl-CoA + 2 Ferrocytochrome b5 + Oxygen + 2 H+ <=> (5Z,8Z,11Z)-Icosatrienoyl-CoA + 2 Ferricytochrome b5 + 2 H2O (R12169, EC 1.14.19.44). Catalysed by acyl-CoA (8-3)-desaturase (Delta-5 desaturase): FADS1 (103050792), 103053493, 103065518.
  (11Z,14Z,17Z)-Icosatrienoyl-CoA => (8Z,11Z,14Z,17Z)-Icosatetraenoyl-CoA. (11Z,14Z,17Z)-Icosatrienoyl-CoA + 2 Ferrocytochrome b5 + Oxygen + 2 H+ <=> (8Z,11Z,14Z,17Z)-Icosatetraenoyl-CoA + 2 Ferricytochrome b5 + 2 H2O (R12170, EC 1.14.19.3). Catalysed by acyl-CoA 6-desaturase (Delta-6 desaturase): FADS2.
  (8Z,11Z,14Z,17Z)-Icosatetraenoyl-CoA => (5Z,8Z,11Z,14Z,17Z)-Icosapentaenoyl-CoA. (8Z,11Z,14Z,17Z)-Icosatetraenoyl-CoA + 2 Ferrocytochrome b5 + Oxygen + 2 H+ <=> (5Z,8Z,11Z,14Z,17Z)-Icosapentaenoyl-CoA + 2 Ferricytochrome b5 + 2 H2O (R11060, EC 1.14.19.44). Catalysed by acyl-CoA (8-3)-desaturase (Delta-5 desaturase): FADS1, 103053493, 103065518.
  (11Z,14Z)-Icosadienoyl-CoA => 8,11,14-Eicosatrienoyl-CoA. (11Z,14Z)-Icosadienoyl-CoA + 2 Ferrocytochrome b5 + Oxygen + 2 H+ <=> 8,11,14-Eicosatrienoyl-CoA + 2 Ferricytochrome b5 + 2 H2O (R12171, EC 1.14.19.3). Catalysed by acyl-CoA 6-desaturase (Delta-6 desaturase): FADS2.
  8,11,14-Eicosatrienoyl-CoA => Arachidonyl-CoA. 8,11,14-Eicosatrienoyl-CoA + 2 Ferrocytochrome b5 + Oxygen + 2 H+ <=> Arachidonyl-CoA + 2 Ferricytochrome b5 + 2 H2O (R11059, EC 1.14.19.44). Catalysed by acyl-CoA (8-3)-desaturase (Delta-5 desaturase): FADS1, 103053493, 103065518.
  Malonate => Malonyl-CoA. ATP + Malonate + CoA <=> AMP + Diphosphate + Malonyl-CoA (R12300, EC 6.2.1.76, 6.2.1.-). Catalysed by malonyl-CoA/methylmalonyl-CoA synthetase: ACSF3 (103058003).

Other genes on the map
  ELOVL2 (103059597): elongation of very long chain fatty acids protein 2 [K10205; EC 2.3.1.199]
  ELOVL5 (103059591): elongation of very long chain fatty acids protein 5 [K10244; EC 2.3.1.199]
  ELOVL1 (103057461): elongation of very long chain fatty acids protein 1 [K10247; EC 2.3.1.199]
  ELOVL4 (103053806): elongation of very long chain fatty acids protein 4 [K10249; EC 2.3.1.199]
  ELOVL7 (103054730): elongation of very long chain fatty acids protein 7 [K10250; EC 2.3.1.199]

Modules complete in this genome
  beta-Oxidation, acyl-CoA synthesis (M00086)
  Fatty acid elongation in endoplasmic reticulum (M00415)
  Fatty acid biosynthesis, elongation (M00083)
  Fatty acid elongation in mitochondria (M00085)
  beta-Oxidation (M00087)
  beta-Oxidation, peroxisome, VLCFA (M00861)
